# Arginine biosynthesis - Pseudomonas sp. CCOS 191
KEGG pathway psec00220
Organism: Pseudomonas sp. CCOS 191 (Prokaryotes > Bacteria > other Gammaproteobacteria > Pseudomonas)
Derived from the reference map by orthology, which does not show that the pathway is active here.
Class: Metabolism > Amino acid metabolism

[Ornithine biosynthesis, glutamate => ornithine (module M00028, complete in this genome)]
1. L-Glutamate => N-Acetyl-L-glutamate. Acetyl-CoA + L-Glutamate <=> CoA + N-Acetyl-L-glutamate (R00259, EC 2.3.1.1). Catalysed by glutamate N-acetyltransferase / amino-acid N-acetyltransferase: argJ (CCOS191_4384); amino-acid N-acetyltransferase: argA (CCOS191_0225).
2. N-Acetyl-L-glutamate => N-Acetyl-L-glutamate 5-phosphate. ATP + N-Acetyl-L-glutamate <=> ADP + N-Acetyl-L-glutamate 5-phosphate (R02649, EC 2.7.2.8). Catalysed by acetylglutamate kinase: argB (CCOS191_5183).
3. N-Acetyl-L-glutamate 5-phosphate => N-Acetyl-L-glutamate 5-semialdehyde. N-Acetyl-L-glutamate 5-semialdehyde + Orthophosphate + NADP+ <=> N-Acetyl-L-glutamate 5-phosphate + NADPH + H+ (R03443, EC 1.2.1.38). Catalysed by N-acetyl-gamma-glutamyl-phosphate reductase: argC2 (CCOS191_2221), argC (CCOS191_4890).
4. N-Acetyl-L-glutamate 5-semialdehyde => N-Acetylornithine. N-Acetylornithine + 2-Oxoglutarate <=> N-Acetyl-L-glutamate 5-semialdehyde + L-Glutamate (R02283, EC 2.6.1.11). Catalysed by acetylornithine/N-succinyldiaminopimelate aminotransferase: argD2 (CCOS191_4952).
5. N-Acetylornithine => L-Ornithine. N-Acetylornithine + H2O <=> Acetate + L-Ornithine (R00669, EC 3.5.1.16). Catalysed by acetylornithine deacetylase: CCOS191_2996, argE (CCOS191_0224). Alternatively: N-Acetylornithine + L-Glutamate <=> L-Ornithine + N-Acetyl-L-glutamate (R02282, EC 2.3.1.35). Catalysed by glutamate N-acetyltransferase / amino-acid N-acetyltransferase: argJ.

[Arginine biosynthesis, ornithine => arginine (module M00844, complete in this genome)]
1. Carbamoyl phosphate + L-Ornithine => L-Citrulline. Carbamoyl phosphate + L-Ornithine <=> Orthophosphate + L-Citrulline (R01398, EC 2.1.3.3). Catalysed by ornithine carbamoyltransferase: arcB1 (CCOS191_1005), argF (CCOS191_1193).
2. L-Citrulline + L-Aspartate => N-(L-Arginino)succinate. ATP + L-Citrulline + L-Aspartate <=> AMP + Diphosphate + N-(L-Arginino)succinate (R01954, EC 6.3.4.5). Catalysed by argininosuccinate synthase: argG (CCOS191_1202).
3. N-(L-Arginino)succinate => L-Arginine + Fumarate. N-(L-Arginino)succinate <=> Fumarate + L-Arginine (R01086, EC 4.3.2.1). Catalysed by argininosuccinate lyase: argH (CCOS191_0155).

[Ornithine-ammonia cycle (module M00978, partly present)]
1. Ammonia => L-Glutamine. ATP + L-Glutamate + Ammonia <=> ADP + Orthophosphate + L-Glutamine (R00253, EC 6.3.1.2). Catalysed by glutamine synthetase: CCOS191_2822, puuA2 (CCOS191_5193), CCOS191_3928, CCOS191_3329, CCOS191_1454, puuA1 (CCOS191_0226), CCOS191_0227, glnA (CCOS191_0439).
2. L-Glutamine => Carbamoyl phosphate. 2 ATP + L-Glutamine + HCO3- + H2O <=> 2 ADP + Orthophosphate + L-Glutamate + Carbamoyl phosphate (R00575, EC 6.3.5.5). Catalysed by carbamoyl-phosphate synthase large subunit: carB (CCOS191_0680); carbamoyl-phosphate synthase small subunit: carA (CCOS191_0679).
3. Carbamoyl phosphate => L-Citrulline. Reaction R01398 (arcB1, argF), as in step 1 of module M00844.
4. L-Citrulline => N-(L-Arginino)succinate. Reaction R01954 (argG), as in step 2 of module M00844.
5. N-(L-Arginino)succinate => L-Arginine. Reaction R01086 (argH), as in step 3 of module M00844.
6. L-Arginine => CO2 + Ammonia. Reaction R13308. No gene is listed for this step.

[Further reactions]
  N-Acetyl-L-citrulline => L-Citrulline. N-Acetyl-L-citrulline + H2O <=> Acetate + L-Citrulline (R09107, EC 3.5.1.16). Catalysed by acetylornithine deacetylase: CCOS191_2996, argE.
  L-Arginine => L-Ornithine + Urea. L-Arginine + H2O <=> L-Ornithine + Urea (R00551, EC 3.5.3.1). Catalysed by arginase: CCOS191_3401.
  L-Glutamate <=> Ammonia. L-Glutamate + NAD+ + H2O <=> 2-Oxoglutarate + Ammonia + NADH + H+ (R00243, EC 1.4.1.2). Catalysed by glutamate dehydrogenase: gdhB (CCOS191_1589).
  Ammonia <=> Carbamoyl phosphate. ATP + Ammonia + HCO3- <=> ADP + Carbamoyl phosphate + H2O (R00150, EC 2.7.2.2). Catalysed by carbamate kinase: arcC (CCOS191_1004).
  L-Glutamate <=> Ammonia. L-Glutamate + NADP+ + H2O <=> 2-Oxoglutarate + Ammonia + NADPH + H+ (R00248, EC 1.4.1.4). Catalysed by glutamate dehydrogenase (NADP+): gdhA2 (CCOS191_4639).
  L-Arginine <=> L-Citrulline. L-Arginine + H2O <=> L-Citrulline + Ammonia (R00552, EC 3.5.3.6). Catalysed by arginine deiminase: arcA (CCOS191_1006).
  L-Glutamine => Ammonia. L-Glutamine + H2O <=> L-Glutamate + Ammonia (R00256, EC 3.5.1.2, 3.5.1.38, 6.3.5.5). Catalysed by glutaminase: glsA (CCOS191_3416); carbamoyl-phosphate synthase large subunit: carB; carbamoyl-phosphate synthase small subunit: carA; glutamin-(asparagin-)ase: ansB (CCOS191_2092).
  Urea <=> Urea-1-carboxylate. ATP + Urea + HCO3- <=> ADP + Orthophosphate + Urea-1-carboxylate (R00774, EC 6.3.4.6). Catalysed by urea/guanidine carboxylase: CCOS191_2255.
  Urea => Ammonia + HCO3-. Urea + 2 H2O <=> HCO3- + 2 Ammonia (R13420, EC 3.5.1.5). Catalysed by urease subunit alpha: ureC (CCOS191_2874); urease subunit beta: ureB (CCOS191_2875); urease subunit gamma: CCOS191_2876.
  2-Oxoglutarate => L-Glutamate. L-Alanine + 2-Oxoglutarate <=> Pyruvate + L-Glutamate (R00258, EC 2.6.1.2). Catalysed by alanine-synthesizing transaminase: alaA (CCOS191_3798).
  2-Oxoglutarate => L-Glutamate. L-Aspartate + 2-Oxoglutarate <=> Oxaloacetate + L-Glutamate (R00355, EC 2.6.1.1). Catalysed by aspartate aminotransferase: phhC (CCOS191_1423).

[Modules complete in this genome]
  Ornithine biosynthesis, glutamate => ornithine (M00028)
  Arginine biosynthesis, ornithine => arginine (M00844)
